One subsystem of ZS_bin_18_pep (JianfengLiu1/Biohydrogen_GEMs_iMeta), a genome-scale metabolic model of an organism or community that the file does not name: 7 reactions and 3 genes.
The model file names no subsystems; reactions are grouped by the subsystem or pathway that their identifiers have in BiGG, VMH, KEGG or MetaCyc, so a group may be only a fragment of its pathway.

reaction | equation | compartment | EC | gene rule | PMID
L-alanine dehydrogenase | L-Alanine + H2O + Nicotinamide adenine dinucleotide => H+ + Nicotinamide adenine dinucleotide - reduced + Ammonium + Pyruvate | cytosol | 1.4.1.1 | ZS_bin_18_GM000667 | -
Aminopeptidase | H2O + Proline-histidine-glutamine tripeptide => L-Glutamate + L-Histidine + L-Proline | cytosol | - | ZS_bin_18_GM000490 | -
Aminopeptidase | H2O + Serine-glutamine-glycine tripeptide => L-Glutamate + Glycine + L-Serine | cytosol | - | ZS_bin_18_GM000490 | -
Pyridoxal-5-phosphate synthase | Glyceraldehyde 3-phosphate + L-Glutamine + D-Ribulose 5-phosphate => L-Glutamate + 3 H2O + H+ + Phosphate + Pyridoxal 5'-phosphate | cytosol | - | - | -
Phospho-threonine phosphatase | H2O + L-Threonine O-3-phosphate <=> Phosphate + L-Threonine | cytosol | - | ZS_bin_18_GM000522 | -
Shikimate kinase | ATP + Shikimate => ADP + Shikimate 5-phosphate + H+ | cytosol | - | - | -
3-phosphoshikimate 1-carboxyvinyltransferase | Phosphoenolpyruvate + Shikimate 5-phosphate <=> 5-O-(1-Carboxyvinyl)-3-phosphoshikimate + Phosphate | cytosol | - | - | -

Genes: ZS_bin_18_GM000667, ZS_bin_18_GM000490, ZS_bin_18_GM000522

Subsystem: Amino Acid Metabolism